Glycerophospholipid metabolism in Succiniclasticum ruminis DSM 9236
Subsystem of AGORA2 Succiniclasticum ruminis DSM 9236, a genome-scale metabolic model of Succiniclasticum ruminis DSM 9236, version 2.01. It holds 94 reactions and 10 genes.

- 14-methyl-hexa-decanoyl-ACP + CoA ⇌ acyl carrier protein + fa12coa,Anteiso-C17:0 CoA Anteisoheptadecanoyl-CoA in the cytosol. 14-methyl-hexa-decanoyl-ACP[acyl-carrier-protein] transferase (EC 2.3.1.180), encoded by BM159_RS04690.
- 2-methylbutanoyl-CoA(4-) + acyl carrier protein ⇌ 2-methylbutanoyl-ACP,2-methylbutyryl-ACP + CoA in the cytosol. 2-methylbutanoyl-CoA[acyl-carrier-protein] transferase (EC 2.3.1.180), encoded by BM159_RS04690.
- 12-methyl-tetra-decanoyl-ACP + CoA ⇌ acyl carrier protein + fa4coa,Anteiso-C15:0 CoA Anteisopentadecanoyl-CoA in the cytosol. 12-methyl-tetra-decanoyl-ACP[acyl-carrier-protein] transferase (EC 2.3.1.180), encoded by BM159_RS04690.
- acyl carrier protein + isobutyryl-CoA(4-) ⇌ 2-methylpropionyl-ACP,isobutyryl-ACP + CoA in the cytosol. 2-methylpropionyl-CoA[acyl-carrier-protein] transferase (EC 2.3.1.180), encoded by BM159_RS04690.
- 14-methyl-pentadecanoyl-ACP + CoA ⇌ acyl carrier protein + fa6coa,Iso-C16:0 CoA Isohexadecanoyl-CoA in the cytosol. 14-methyl-pentadecanoyl-ACP[acyl-carrier-protein] transferase (EC 2.3.1.180), encoded by BM159_RS04690.
- 15-methyl-hexa-decanoyl-ACP + CoA ⇌ acyl carrier protein + fa11coa, Iso-C17:0 CoA Isoheptadecanoyl-CoA in the cytosol. 15-methyl-hexa-decanoyl-ACP[acyl-carrier-protein] transferase (EC 2.3.1.180), encoded by BM159_RS04690.
- 13-methyl-tetra-decanoyl-ACP + CoA ⇌ acyl carrier protein + fa3coa,Iso-C15:0 CoA Isopentadecanoyl-CoA in the cytosol. 13-methyl-tetra-decanoyl-ACP[acyl-carrier-protein] transferase (EC 2.3.1.180), encoded by BM159_RS04690.
- 12-methyl-tridecanoyl-ACP + CoA ⇌ acyl carrier protein + fa1coa,Iso-C14:0 CoA Isotetradecanoyl-CoA in the cytosol. 12-methyl-tridecanoyl-ACP[acyl-carrier-protein] transferase (EC 2.3.1.180), encoded by BM159_RS04690.
- acyl carrier protein + Isovaleryl-CoA ⇌ 3-methylbutanoyl-ACP,isovaleryl-ACP + CoA in the cytosol. 3-methylbutanoyl-CoA[acyl-carrier-protein] transferase (EC 2.3.1.180), encoded by BM159_RS04690.
- CoA + Palmitoyl-ACP (n-C16:0ACP) ⇌ acyl carrier protein + Palmitoyl-CoA (n-C16:0CoA) in the cytosol. hexadecanoyl-ACP[acyl-carrier-protein] transferase (EC 2.3.1.180), encoded by BM159_RS04690.
- CoA + Octadecanoyl-ACP (n-C18:0ACP) ⇌ acyl carrier protein + Stearoyl-CoA (n-C18:0CoA) in the cytosol. stearyl-ACP[acyl-carrier-protein] transferase (EC 2.3.1.180), encoded by BM159_RS04690.
- CoA + Myristoyl-ACP (n-C14:0ACP) ⇌ acyl carrier protein + Tetradecanoyl-CoA (n-C14:0CoA) in the cytosol. tetradecanoyl-ACP[acyl-carrier-protein] transferase (EC 2.3.1.180), encoded by BM159_RS04690.
- 1-tetradecanoyl-sn-glycerol 3-phosphate + Tetradecanoyl-CoA (n-C14:0CoA) → CoA + 1,2-ditetradecanoyl-sn-glycerol 3-phosphate in the cytosol. myristoyl-1-acylglycerol-3-phosphate O-acyltransferase (EC 2.3.1.51), encoded by BM159_RS07645.
- CTP + H+ + 1,2-ditetradecanoyl-sn-glycerol 3-phosphate → CDP-1,2-ditetradecanoylglycerol + Diphosphate in the cytosol. CDP-diacylglycerol synthetase (n-C14:0) (EC 2.7.7.41), encoded by BM159_RS02340.
- CDP-1,2-ditetradecanoylglycerol + L-serine → CMP + H+ + phosphatidylserine (ditetradecanoyl, n-C14:0) in the cytosol. Phosphatidylserine syntase (n-C14:0) (EC 2.7.8.8), encoded by BM159_RS02840.
- H+ + phosphatidylserine (ditetradecanoyl, n-C14:0) → CO2 + phosphatidylethanolamine (ditetradecanoyl, n-C14:0) in the cytosol. Phosphatidylserine decarboxylase (n-C14:0) (EC 4.1.1.65), encoded by BM159_RS02835.
- 1-octadecanoyl-sn-glycerol 3-phosphate + Stearoyl-CoA (n-C18:0CoA) → CoA + 1,2-dioctadecanoyl-sn-glycerol 3-phosphate in the cytosol. stearoyl-1-acylglycerol-3-phosphate O-acyltransferase (EC 2.3.1.51), encoded by BM159_RS07645.
- H+ + 1,2-dioctadecanoyl-sn-glycerol 3-phosphate + Phosphatidylglycerol (dioctadecanoyl, n-C18:0) → cardiolipin (tetraoctadecanoyl, n-C18:0) + H2O in the cytosol. cardiolipin hydrolase periplasm n C18 0, no gene assigned.
- 2 Phosphatidylglycerol (dioctadecanoyl, n-C18:0) ⇌ cardiolipin (tetraoctadecanoyl, n-C18:0) + Glycerol in the cytosol. stearoyl-cardiolipin synthase (EC 2.7.8.-), no gene assigned.
- 2 Phosphatidylglycerol (14-methyl-hexadecanoyl, anteiso-C17) ⇌ cardiolipin (14-methyl-hexadecanoyl, anteiso-C17) + Glycerol in the cytosol. anteisoheptadecanoyl-cardiolipin synthase (EC 2.7.8.-), no gene assigned.
- 2 Phosphatidylglycerol (15-methyl-hexadecanoyl, iso-C17) ⇌ cardiolipin (15-methyl-hexadecanoyl, iso-C17) + Glycerol in the cytosol. isoheptadecanoyl-cardiolipin synthase (EC 2.7.8.-), no gene assigned.
- CTP + H+ + 1,2-dioctadecanoyl-sn-glycerol 3-phosphate → CDP-1,2-dioctadecanoylglycerol + Diphosphate in the cytosol. CDP-diacylglycerol synthetase (n-C18:0) (EC 2.7.7.41), encoded by BM159_RS02340.
- CDP-1,2-dioctadecanoylglycerol + L-serine → CMP + H+ + phosphatidylserine (dioctadecanoyl, n-C18:0) in the cytosol. Phosphatidylserine syntase (n-C18:0) (EC 2.7.8.8), encoded by BM159_RS02840.
- H+ + phosphatidylserine (dioctadecanoyl, n-C18:0) → CO2 + phosphatidylethanolamine (dioctadecanoyl, n-C18:0) in the cytosol. Phosphatidylserine decarboxylase (n-C18:0) (EC 4.1.1.65), encoded by BM159_RS02835.
- 1-hexadecanoyl-sn-glycerol 3-phosphate + Palmitoyl-CoA (n-C16:0CoA) → CoA + 1,2-dihexadecanoyl-sn-glycerol 3-phosphate in the cytosol. palmitoyl-1-acylglycerol-3-phosphate O-acyltransferase (EC 2.3.1.51), encoded by BM159_RS07645.
- CTP + H+ + 1,2-dihexadecanoyl-sn-glycerol 3-phosphate → CDP-1,2-dihexadecanoylglycerol + Diphosphate in the cytosol. CDP-diacylglycerol synthetase (n-C16:0) (EC 2.7.7.41), encoded by BM159_RS02340.
- CDP-1,2-dihexadecanoylglycerol + L-serine → CMP + H+ + phosphatidylserine (dihexadecanoyl, n-C16:0) in the cytosol. Phosphatidylserine syntase (n-C16:0) (EC 2.7.8.8), encoded by BM159_RS02840.
- H+ + phosphatidylserine (dihexadecanoyl, n-C16:0) → CO2 + phosphatidylethanolamine (dihexadecanoyl, n-C16:0) in the cytosol. Phosphatidylserine decarboxylase (n-C16:0) (EC 4.1.1.65), encoded by BM159_RS02835.
- 1-isotetradecanoyl-sn-glycerol 3-phosphate (12-methyl-tridecanoyl, iso-C14) + fa1coa,Iso-C14:0 CoA Isotetradecanoyl-CoA → CoA + H+ + 1,2-diisotetradecanoyl-sn-glycerol 3-phosphate (12-methyl-tridecanoyl, iso-C14) in the cytosol. isotetradecanoyl-1-acylglycerol-3-phosphate O-acyltransferase (EC 2.3.1.51), encoded by BM159_RS07645.
- CTP + H+ + 1,2-diisotetradecanoyl-sn-glycerol 3-phosphate (12-methyl-tridecanoyl, iso-C14) → CDP-1,2-diisotetradecanoylglycerol (12-methyl-tridecanoyl, iso-C14) + Diphosphate in the cytosol. isotetradecanoyl-phosphatidate cytidylyltransferase (EC 2.7.7.41), encoded by BM159_RS02340.
- CDP-1,2-diisotetradecanoylglycerol (12-methyl-tridecanoyl, iso-C14) + L-serine → CMP + H+ + Phosphatidylserine (12-methyl-tridecanoyl, iso-C14) in the cytosol. isotetradecanoyl-CDPdiacylglycerol-serine O-phosphatidyltransferase (EC 2.7.8.8), encoded by BM159_RS02840.
- H+ + Phosphatidylserine (12-methyl-tridecanoyl, iso-C14) → CO2 + Phosphatidylethanolamine (12-methyl-tridecanoyl, iso-C14) in the cytosol. isotetradecanoyl-phosphatidylserine decarboxylase (EC 4.1.1.65), encoded by BM159_RS02835.
- Glycerol 3-phosphate + H+ + fa1coa,Iso-C14:0 CoA Isotetradecanoyl-CoA → 1-isotetradecanoyl-sn-glycerol 3-phosphate (12-methyl-tridecanoyl, iso-C14) + CoA in the cytosol. isotetradecanoyl-glycerol-3-phosphate O-acyltransferase (EC 2.3.1.15), encoded by BM159_RS04680 and BM159_RS02440.
- 1-isopentadecanoyl-sn-glycerol 3-phosphate (13-methyl-tetradecanoyl, iso-C15) + fa3coa,Iso-C15:0 CoA Isopentadecanoyl-CoA → CoA + H+ + 1,2-diisopentadecanoyl-sn-glycerol 3-phosphate (13-methyl-tetradecanoyl, iso-C15) in the cytosol. isopentadecanoyl-1-acylglycerol-3-phosphate O-acyltransferase (EC 2.3.1.51), encoded by BM159_RS07645.
- CTP + H+ + 1,2-diisopentadecanoyl-sn-glycerol 3-phosphate (13-methyl-tetradecanoyl, iso-C15) → CDP-1,2-diisopentadecanoylglycerol (13-methyl-tetradecanoyl, iso-C15) + Diphosphate in the cytosol. isopentadecanoyl-phosphatidate cytidylyltransferase (EC 2.7.7.41), encoded by BM159_RS02340.
- CDP-1,2-diisopentadecanoylglycerol (13-methyl-tetradecanoyl, iso-C15) + L-serine → CMP + H+ + Phosphatidylserine (13-methyl-tetradecanoyl, iso-C15) in the cytosol. isopentadecanoyl-CDPdiacylglycerol-serine O-phosphatidyltransferase (EC 2.7.8.8), encoded by BM159_RS02840.
- H+ + Phosphatidylserine (13-methyl-tetradecanoyl, iso-C15) → CO2 + Phosphatidylethanolamine (13-methyl-tetradecanoyl, iso-C15) in the cytosol. isopentadecanoyl-phosphatidylserine decarboxylase (EC 4.1.1.65), encoded by BM159_RS02835.
- Glycerol 3-phosphate + H+ + fa3coa,Iso-C15:0 CoA Isopentadecanoyl-CoA → 1-isopentadecanoyl-sn-glycerol 3-phosphate (13-methyl-tetradecanoyl, iso-C15) + CoA in the cytosol. isopentadecanoyl-glycerol-3-phosphate O-acyltransferase (EC 2.3.1.15), encoded by BM159_RS04680 and BM159_RS02440.
- 1-isoheptadecanoyl-sn-glycerol 3-phosphate (15-methyl-hexadecanoyl, iso-C17) + fa11coa, Iso-C17:0 CoA Isoheptadecanoyl-CoA → CoA + 1,2-diisoheptadecanoyl-sn-glycerol 3-phosphate (15-methyl-hexadecanoyl, iso-C17) in the cytosol. isoheptadecanoyl-1-acylglycerol-3-phosphate O-acyltransferase (EC 2.3.1.51), encoded by BM159_RS07645.
- CTP + H+ + 1,2-diisoheptadecanoyl-sn-glycerol 3-phosphate (15-methyl-hexadecanoyl, iso-C17) → CDP-1,2-diisoheptadecanoylglycerol (15-methyl-hexadecanoyl, iso-C17) + Diphosphate in the cytosol. isoheptadecanoyl-phosphatidate cytidylyltransferase (EC 2.7.7.41), encoded by BM159_RS02340.
- CDP-1,2-diisoheptadecanoylglycerol (15-methyl-hexadecanoyl, iso-C17) + Glycerol 3-phosphate → CMP + H+ + Phosphatidylglycerophosphate (15-methyl-hexadecanoyl, iso-C17) in the cytosol. isoheptadecanoyl-CDPdiacylglycerolsn-glycerol-3-phosphate 3-phosphatidyltransferase (EC 2.7.8.5), no gene assigned.
- H2O + Phosphatidylglycerophosphate (15-methyl-hexadecanoyl, iso-C17) → Phosphatidylglycerol (15-methyl-hexadecanoyl, iso-C17) + phosphate in the cytosol. isoheptadecanoyl-Phosphatidylglycerophosphate phosphohydrolase (EC 3.1.3.27), no gene assigned.
- CDP-1,2-diisoheptadecanoylglycerol (15-methyl-hexadecanoyl, iso-C17) + L-serine → CMP + H+ + Phosphatidylserine (15-methyl-hexadecanoyl, iso-C17) in the cytosol. isoheptadecanoyl-CDPdiacylglycerol-serine O-phosphatidyltransferase (EC 2.7.8.8), encoded by BM159_RS02840.
- H+ + Phosphatidylserine (15-methyl-hexadecanoyl, iso-C17) → CO2 + Phosphatidylethanolamine (15-methyl-hexadecanoyl, iso-C17) in the cytosol. isoheptadecanoyl-phosphatidylserine decarboxylase (EC 4.1.1.65), encoded by BM159_RS02835.
- Glycerol 3-phosphate + fa11coa, Iso-C17:0 CoA Isoheptadecanoyl-CoA → 1-isoheptadecanoyl-sn-glycerol 3-phosphate (15-methyl-hexadecanoyl, iso-C17) + CoA in the cytosol. isoheptadecanoyl-glycerol-3-phosphate O-acyltransferase (EC 2.3.1.15), encoded by BM159_RS02440 and BM159_RS04680.
- 1-isohexadecanoyl-sn-glycerol 3-phosphate (14-methyl-pentadecanoyl, iso-C16) + fa6coa,Iso-C16:0 CoA Isohexadecanoyl-CoA → CoA + H+ + 1,2-diisohexadecanoyl-sn-glycerol 3-phosphate (14-methyl-pentadecanoyl, iso-C16) in the cytosol. isohexadecanoyl-1-acylglycerol-3-phosphate O-acyltransferase (EC 2.3.1.51), encoded by BM159_RS07645.
- CTP + H+ + 1,2-diisohexadecanoyl-sn-glycerol 3-phosphate (14-methyl-pentadecanoyl, iso-C16) → CDP-1,2-diisohexadecanoylglycerol (14-methyl-pentadecanoyl, iso-C16) + Diphosphate in the cytosol. isohexadecanoyl-phosphatidate cytidylyltransferase (EC 2.7.7.41), encoded by BM159_RS02340.
- CDP-1,2-diisohexadecanoylglycerol (14-methyl-pentadecanoyl, iso-C16) + L-serine → CMP + H+ + Phosphatidylserine (14-methyl-pentadecanoyl, iso-C16) in the cytosol. isohexadecanoyl-CDPdiacylglycerol-serine O-phosphatidyltransferase (EC 2.7.8.8), encoded by BM159_RS02840.
- H+ + Phosphatidylserine (14-methyl-pentadecanoyl, iso-C16) → CO2 + Phosphatidylethanolamine (14-methyl-pentadecanoyl, iso-C16) in the cytosol. isohexadecanoyl-phosphatidylserine decarboxylase (EC 4.1.1.65), encoded by BM159_RS02835.
- Glycerol 3-phosphate + H+ + fa6coa,Iso-C16:0 CoA Isohexadecanoyl-CoA → 1-isohexadecanoyl-sn-glycerol 3-phosphate (14-methyl-pentadecanoyl, iso-C16) + CoA in the cytosol. isohexadecanoyl-glycerol-3-phosphate O-acyltransferase (EC 2.3.1.15), encoded by BM159_RS02440 and BM159_RS04680.
- 1-anteisopentadecanoyl-sn-glycerol 3-phosphate (12-methyl-tetradecanoyl, anteiso-C15) + fa4coa,Anteiso-C15:0 CoA Anteisopentadecanoyl-CoA → CoA + H+ + 1,2-dianteisopentadecanoyl-sn-glycerol 3-phosphate (12-methyl-tetradecanoyl, anteiso-C15) in the cytosol. anteisopentadecanoyl-1-acylglycerol-3-phosphate O-acyltransferase (EC 2.3.1.51), encoded by BM159_RS07645.
- CTP + H+ + 1,2-dianteisopentadecanoyl-sn-glycerol 3-phosphate (12-methyl-tetradecanoyl, anteiso-C15) → CDP-1,2-dianteisopentadecanoylglycerol (12-methyl-tetradecanoyl, anteiso-C15) + Diphosphate in the cytosol. anteisopentadecanoyl-phosphatidate cytidylyltransferase (EC 2.7.7.41), encoded by BM159_RS02340.
- CDP-1,2-dianteisopentadecanoylglycerol (12-methyl-tetradecanoyl, anteiso-C15) + L-serine → CMP + H+ + Phosphatidylserine (12-methyl-tetradecanoyl, anteiso-C15) in the cytosol. anteisopentadecanoyl-CDPdiacylglycerol-serine O-phosphatidyltransferase (EC 2.7.8.8), encoded by BM159_RS02840.
- H+ + Phosphatidylserine (12-methyl-tetradecanoyl, anteiso-C15) → CO2 + Phosphatidylethanolamine (12-methyl-tetradecanoyl, anteiso-C15) in the cytosol. anteisopentadecanoyl-phosphatidylserine decarboxylase (EC 4.1.1.65), encoded by BM159_RS02835.
- fa4coa,Anteiso-C15:0 CoA Anteisopentadecanoyl-CoA + Glycerol 3-phosphate + H+ → 1-anteisopentadecanoyl-sn-glycerol 3-phosphate (12-methyl-tetradecanoyl, anteiso-C15) + CoA in the cytosol. anteisopentadecanoyl-glycerol-3-phosphate O-acyltransferase (EC 2.3.1.15), encoded by BM159_RS04680 and BM159_RS02440.
- 1-anteisoheptadecanoyl-sn-glycerol 3-phosphate (14-methyl-hexadecanoyl, anteiso-C17) + fa12coa,Anteiso-C17:0 CoA Anteisoheptadecanoyl-CoA → CoA + 1,2-dianteisoheptadecanoyl-sn-glycerol 3-phosphate (14-methyl-hexadecanoyl, anteiso-C17) in the cytosol. anteisoheptadecanoyl-1-acylglycerol-3-phosphate O-acyltransferase (EC 2.3.1.51), encoded by BM159_RS07645.
- CTP + H+ + 1,2-dianteisoheptadecanoyl-sn-glycerol 3-phosphate (14-methyl-hexadecanoyl, anteiso-C17) → CDP-1,2-dianteisoheptadecanoylglycerol (14-methyl-hexadecanoyl, anteiso-C17) + Diphosphate in the cytosol. anteisoheptadecanoyl-phosphatidate cytidylyltransferase (EC 2.7.7.41), encoded by BM159_RS02340.
- CDP-1,2-dianteisoheptadecanoylglycerol (14-methyl-hexadecanoyl, anteiso-C17) + Glycerol 3-phosphate → CMP + H+ + Phosphatidylglycerophosphate (14-methyl-hexadecanoyl, anteiso-C17) in the cytosol. anteisoheptadecanoyl-CDPdiacylglycerolsn-glycerol-3-phosphate 3-phosphatidyltransferase (EC 2.7.8.5), no gene assigned.
- H2O + Phosphatidylglycerophosphate (14-methyl-hexadecanoyl, anteiso-C17) → Phosphatidylglycerol (14-methyl-hexadecanoyl, anteiso-C17) + phosphate in the cytosol. anteisoheptadecanoyl-Phosphatidylglycerophosphate phosphohydrolase (EC 3.1.3.27), no gene assigned.
- CDP-1,2-dianteisoheptadecanoylglycerol (14-methyl-hexadecanoyl, anteiso-C17) + L-serine → CMP + H+ + Phosphatidylserine (14-methyl-hexadecanoyl, anteiso-C17) in the cytosol. anteisoheptadecanoyl-CDPdiacylglycerol-serine O-phosphatidyltransferase (EC 2.7.8.8), encoded by BM159_RS02840.
- H+ + Phosphatidylserine (14-methyl-hexadecanoyl, anteiso-C17) → CO2 + Phosphatidylethanolamine (14-methyl-hexadecanoyl, anteiso-C17) in the cytosol. anteisoheptadecanoyl-phosphatidylserine decarboxylase (EC 4.1.1.65), encoded by BM159_RS02835.
- fa12coa,Anteiso-C17:0 CoA Anteisoheptadecanoyl-CoA + Glycerol 3-phosphate → 1-anteisoheptadecanoyl-sn-glycerol 3-phosphate (14-methyl-hexadecanoyl, anteiso-C17) + CoA in the cytosol. anteisoheptadecanoyl-glycerol-3-phosphate O-acyltransferase (EC 2.3.1.15), encoded by BM159_RS02440 and BM159_RS04680.
- sn-Glycero-3-phosphocholine + H2O → Choline + Glycerol 3-phosphate + H+ in the cytosol. Glycerophosphodiester Phosphodiesterase (Glycerophosphocholine) (EC 3.1.4.2, 3.1.4.46), encoded by BM159_RS10430.
- Dodecanoyl-ACP (n-C12:0ACP) + Glycerol 3-phosphate → 1-acyl-sn-glycerol 3-phosphate(2-) + acyl carrier protein in the cytosol. glycerol-3-phosphate acyltransferase (C12:0) (EC 2.3.1.15), encoded by BM159_RS02440 and BM159_RS04680.
- 1-acyl-sn-glycerol 3-phosphate(2-) + Dodecanoyl-ACP (n-C12:0ACP) → acyl carrier protein + 1,2-didodecanoyl-sn-glycerol 3-phosphate in the cytosol. 1-tetradecanoyl-sn-glycerol 3-phosphate O-acyltransferase (n-C12:0) (EC 2.3.1.51), encoded by BM159_RS07645.
- CTP + H+ + 1,2-didodecanoyl-sn-glycerol 3-phosphate → CDP-1,2-didodecanoylglycerol + Diphosphate in the cytosol. CDP-diacylglycerol synthetase (n-C12:0) (EC 2.7.7.41), encoded by BM159_RS02340.
- CDP-1,2-didodecanoylglycerol + L-serine → CMP + H+ + phosphatidylserine (didodecanoyl, n-C12:0) in the cytosol. Phosphatidylserine syntase (n-C12:0) (EC 2.7.8.8), encoded by BM159_RS02840.
- H+ + phosphatidylserine (didodecanoyl, n-C12:0) → CO2 + phosphatidylethanolamine (didodecanoyl, n-C12:0) in the cytosol. Phosphatidylserine decarboxylase (n-C12:0) (EC 4.1.1.65), encoded by BM159_RS02835.
- Glycerol 3-phosphate + Myristoyl-ACP (n-C14:0ACP) → 1-tetradecanoyl-sn-glycerol 3-phosphate + acyl carrier protein in the cytosol. glycerol-3-phosphate acyltransferase (C14:0) (EC 2.3.1.15), encoded by BM159_RS02440 and BM159_RS04680.
- 1-tetradecanoyl-sn-glycerol 3-phosphate + Myristoyl-ACP (n-C14:0ACP) → acyl carrier protein + 1,2-ditetradecanoyl-sn-glycerol 3-phosphate in the cytosol. 1-tetradecanoyl-sn-glycerol 3-phosphate O-acyltransferase (n-C14:0) (EC 2.3.1.51), encoded by BM159_RS07645.
- Glycerol 3-phosphate + cis-tetradec-7-enoyl-[acyl-carrier protein] (n-C14:1) → 1-tetradec-7-enoyl-sn-glycerol 3-phosphate + acyl carrier protein in the cytosol. glycerol-3-phosphate acyltransferase (C14:1) (EC 2.3.1.15), encoded by BM159_RS04680 and BM159_RS02440.
- 1-tetradec-7-enoyl-sn-glycerol 3-phosphate + cis-tetradec-7-enoyl-[acyl-carrier protein] (n-C14:1) → acyl carrier protein + 1,2-ditetradec-7-enoyl-sn-glycerol 3-phosphate in the cytosol. 1-tetradec-7-enoyl-sn-glycerol 3-phosphate O-acyltransferase (n-C14:1) (EC 2.3.1.51), encoded by BM159_RS07645.
- CTP + H+ + 1,2-ditetradec-7-enoyl-sn-glycerol 3-phosphate → CDP-1,2-ditetradec-7-enoylglycerol + Diphosphate in the cytosol. CDP-diacylglycerol synthetase (n-C14:1) (EC 2.7.7.41), encoded by BM159_RS02340.
- CDP-1,2-ditetradec-7-enoylglycerol + L-serine → CMP + H+ + phosphatidylserine (ditetradec-7-enoyl, n-C14:1) in the cytosol. Phosphatidylserine syntase (n-C14:1) (EC 2.7.8.8), encoded by BM159_RS02840.
- H+ + phosphatidylserine (ditetradec-7-enoyl, n-C14:1) → CO2 + phosphatidylethanolamine (ditetradec-7-enoyl, n-C14:1) in the cytosol. Phosphatidylserine decarboxylase (n-C14:1) (EC 4.1.1.65), encoded by BM159_RS02835.
- Glycerol 3-phosphate + Palmitoyl-ACP (n-C16:0ACP) → 1-hexadecanoyl-sn-glycerol 3-phosphate + acyl carrier protein in the cytosol. glycerol-3-phosphate acyltransferase (C16:0) (EC 2.3.1.15), encoded by BM159_RS04680 and BM159_RS02440.
- 1-hexadecanoyl-sn-glycerol 3-phosphate + Palmitoyl-ACP (n-C16:0ACP) → acyl carrier protein + 1,2-dihexadecanoyl-sn-glycerol 3-phosphate in the cytosol. 1-hexadecanoyl-sn-glycerol 3-phosphate O-acyltransferase (n-C16:0) (EC 2.3.1.51), encoded by BM159_RS07645.
- Glycerol 3-phosphate + cis-hexadec-9-enoyl-[acyl-carrier protein] (n-C16:1) → 1-hexadec-9-enoyl-sn-glycerol 3-phosphate + acyl carrier protein in the cytosol. glycerol-3-phosphate acyltransferase (C16:1) (EC 2.3.1.15), encoded by BM159_RS02440 and BM159_RS04680.
- 1-hexadec-9-enoyl-sn-glycerol 3-phosphate + cis-hexadec-9-enoyl-[acyl-carrier protein] (n-C16:1) → acyl carrier protein + 1,2-dihexadec-9-enoyl-sn-glycerol 3-phosphate in the cytosol. 1-hexadec-7-enoyl-sn-glycerol 3-phosphate O-acyltransferase (n-C16:1) (EC 2.3.1.51), encoded by BM159_RS07645.
- CTP + H+ + 1,2-dihexadec-9-enoyl-sn-glycerol 3-phosphate → CDP-1,2-dihexadec-9-enoylglycerol + Diphosphate in the cytosol. CDP-diacylglycerol synthetase (n-C16:1) (EC 2.7.7.41), encoded by BM159_RS02340.
- CDP-1,2-dihexadec-9-enoylglycerol + L-serine → CMP + H+ + phosphatidylserine (dihexadec-9-enoyl, n-C16:1) in the cytosol. Phosphatidylserine syntase (n-C16:1) (EC 2.7.8.8), encoded by BM159_RS02840.
- H+ + phosphatidylserine (dihexadec-9-enoyl, n-C16:1) → CO2 + phosphatidylethanolamine (dihexadec-9enoyl, n-C16:1) in the cytosol. Phosphatidylserine decarboxylase (n-C16:1) (EC 4.1.1.65), encoded by BM159_RS02835.
- Glycerol 3-phosphate + Octadecanoyl-ACP (n-C18:0ACP) → 1-octadecanoyl-sn-glycerol 3-phosphate + acyl carrier protein in the cytosol. glycerol-3-phosphate acyltransferase (C18:0) (EC 2.3.1.15), encoded by BM159_RS02440 and BM159_RS04680.
- 1-octadecanoyl-sn-glycerol 3-phosphate + Octadecanoyl-ACP (n-C18:0ACP) → acyl carrier protein + 1,2-dioctadecanoyl-sn-glycerol 3-phosphate in the cytosol. 1-octadecanoyl-sn-glycerol 3-phosphate O-acyltransferase (n-C18:0) (EC 2.3.1.51), encoded by BM159_RS07645.
- Glycerol 3-phosphate + cis-octadec-11-enoyl-[acyl-carrier protein] (n-C18:1) → 1-octadec-11-enoyl-sn-glycerol 3-phosphate + acyl carrier protein in the cytosol. glycerol-3-phosphate acyltransferase (C18:1) (EC 2.3.1.15), encoded by BM159_RS02440 and BM159_RS04680.
- 1-octadec-11-enoyl-sn-glycerol 3-phosphate + cis-octadec-11-enoyl-[acyl-carrier protein] (n-C18:1) → acyl carrier protein + 1,2-dioctadec-11-enoyl-sn-glycerol 3-phosphate in the cytosol. 1-octadec-7-enoyl-sn-glycerol 3-phosphate O-acyltransferase (n-C18:1) (EC 2.3.1.51), encoded by BM159_RS07645.
- CTP + H+ + 1,2-dioctadec-11-enoyl-sn-glycerol 3-phosphate → CDP-1,2-dioctadec-11-enoylglycerol + Diphosphate in the cytosol. CDP-diacylglycerol synthetase (n-C18:1) (EC 2.7.7.41), encoded by BM159_RS02340.
- CDP-1,2-dioctadec-11-enoylglycerol + L-serine → CMP + H+ + phosphatidylserine (dioctadec-11-enoyl, n-C18:1) in the cytosol. Phosphatidylserine syntase (n-C18:1) (EC 2.7.8.8), encoded by BM159_RS02840.
- H+ + phosphatidylserine (dioctadec-11-enoyl, n-C18:1) → CO2 + phosphatidylethanolamine (dioctadec-11-enoyl, n-C18:1) in the cytosol. Phosphatidylserine decarboxylase (n-C18:1) (EC 4.1.1.65), encoded by BM159_RS02835.
- CTP + Glycerol 3-phosphate + H+ → CDPglycerol + Diphosphate in the cytosol. glycerol-3-phosphate cytidylyltransferase (EC 2.7.7.39), encoded by BM159_RS05670.
- Glycerol 3-phosphate + NAD+ ⇌ Dihydroxyacetone phosphate + H+ + NADH in the cytosol. Glycerol-3-Phosphate Dehydrogenase (NAD) (EC 1.1.1.94), encoded by BM159_RS07585.
- Glycerol 3-phosphate + NADP+ → Dihydroxyacetone phosphate + H+ + NADPH in the cytosol. glycerol-3-phosphate dehydrogenase (NADP) (EC 1.1.1.94), encoded by BM159_RS07585.
- sn-Glycero-3-phosphoethanolamine + H2O → Ethanolamine + Glycerol 3-phosphate + H+ in the cytosol. Glycerophosphodiester phosphodiesterase (Glycerophosphoethanolamine) (EC 3.1.4.46), encoded by BM159_RS10430.
- Glycerophosphoglycerol + H2O → Glycerol 3-phosphate + Glycerol + H+ in the cytosol. Glycerophosphodiester phosphodiesterase (Glycerophosphoglycerol) (EC 3.1.4.46), encoded by BM159_RS10430.